One subsystem of Hyphomicrobium-nitrativorans (paromita98/RECONSTRUCTION-OF-GENOME-SCALE-METABOLIC-MODEL), a genome-scale metabolic model of Hyphomicrobium nitrativorans: 10 reactions and 6 genes.

1. glutamate racemase, EC 5.1.1.3
   L-Glutamate <-> D-Glutamate  (cytosol)

2. UDP-N-acetylmuramoyl-L-alanine:D-glutamate ligase(ADP-forming), EC 6.3.2.9
   ATP + D-Glutamate + UDP-N-acetylmuramoyl-L-alanine -> H+ + ADP + Phosphate + UDP-N-acetylmuramoyl-L-alanyl-D-glutamate  (cytosol)
   Genes: NC_022997_1_3415062_3413677

3. UDP-N-acetylmuramoyl-L-alanyl-D-glutamate:(L)-meso-2,6-diaminoheptanedioate gamma-ligase (ADP-forming), EC 6.3.2.13
   ATP + meso-2,6-Diaminopimelate + UDP-N-acetylmuramoyl-L-alanyl-D-glutamate -> H+ + ADP + Phosphate + UDP-N-acetylmuramoyl-L-alanyl-D-gamma-glutamyl-meso-2-6-diaminopimelate  (cytosol)
   Genes: NC_022997_1_3419154_3417805

4. UDP-N-acetylmuramoyl-L-alanyl-D-glutamyl-meso-2,6-diaminoheptanedioate:D-alanyl-D-alanine ligase(ADP-forming), EC 6.3.2.10
   ATP + Ala-Ala + UDP-N-acetylmuramoyl-L-alanyl-D-gamma-glutamyl-meso-2-6-diaminopimelate -> H+ + ADP + Phosphate + UDP-N-acetylmuramoyl-L-alanyl-D-glutamyl-6-carboxy-L-lysyl-D-alanyl- D-alanine  (cytosol)

5. Phosphoenolpyruvate:UDP-N-acetyl-D-glucosamine 1-carboxyvinyl-transferase, EC 2.5.1.7
   Phosphoenolpyruvate + UDP-N-acetylglucosamine -> Phosphate + UDP-N-acetylglucosamine enolpyruvate  (cytosol)
   Genes: NC_022997_1_53468_54751

6. UDP-N-acetylmuramate:NADP+ oxidoreductase, EC 1.3.1.98, 1.1.1.158
   H+ + NADH + UDP-N-acetylglucosamine enolpyruvate -> NAD + UDP-MurNAc  (cytosol)
   Genes: NC_022997_1_3409789_3408881

7. UDP-N-acetylmuramate:L-alanine ligase (ADP-forming), EC 6.3.2.8
   ATP + L-Alanine + UDP-MurNAc -> H+ + ADP + Phosphate + UDP-N-acetylmuramoyl-L-alanine  (cytosol)
   Genes: NC_022997_1_3411257_3409851

8. UDP-N-acetylmuramate:NADP+ oxidoreductase, EC 1.3.1.98, 1.1.1.158
   H+ + NADPH + UDP-N-acetylglucosamine enolpyruvate -> NADP + UDP-MurNAc  (cytosol)
   Genes: NC_022997_1_3409789_3408881

9. D-AlanineD-Alanine ligase (ADP-forming), EC 6.3.2.4
   ATP + 2 D-Alanine -> H+ + ADP + Phosphate + Ala-Ala  (cytosol)
   Genes: NC_022997_1_3408785_3407874

10. UDP-N-acetylmuramoyl-L-alanyl-D-glutamyl-L-lysine:alanyl-D-alanine ligase (ADP-forming), EC 6.3.2.10
   ATP + Ala-Ala + UDP-N-acetylmuramoyl-L-alanyl-D-glutamyl-L-lysine -> H+ + ADP + Phosphate + UDP-N-acetylmuramoyl-L-alanyl-D-glutamyl-L-lysyl-D-alanyl-D-alanine  (cytosol)

Subsystem: UDP-N-acetylmuramoyl-pentapeptide biosynthesis I (meso-diaminopimelate containing)